3-chlorocatechol degradation I (ortho) in an organism or community that the file does not name
Subsystem of myb71 (jotech/gapseq), a genome-scale metabolic model of an organism or community that the file does not name. It holds 3 reactions and 18 genes.

1. 3-oxoadipate:NAD+ oxidoreductase, EC 1.3.1.32
   H+ + NADH + Maleylacetate → NAD + 3-Oxoadipate  (cytosol)
   Genes: MYb71_1_209 or MYb71_1_2136 or MYb71_1_215 or MYb71_1_2166 or MYb71_1_2357 or MYb71_1_2579 or MYb71_1_410 or MYb71_1_601 or MYb71_1_948 or MYb71_2_1016 or MYb71_2_1409 or MYb71_2_1903 or MYb71_2_2012 or MYb71_2_2113 or MYb71_2_260 or MYb71_2_451 or MYb71_2_757 or MYb71_2_917

2. 3-oxoadipate:NADP+ oxidoreductase, EC 1.3.1.32
   H+ + NADPH + Maleylacetate → NADP + 3-Oxoadipate  (cytosol)
   Genes: MYb71_1_209 or MYb71_1_2136 or MYb71_1_215 or MYb71_1_2166 or MYb71_1_2357 or MYb71_1_2579 or MYb71_1_410 or MYb71_1_601 or MYb71_1_948 or MYb71_2_1016 or MYb71_2_1409 or MYb71_2_1903 or MYb71_2_2012 or MYb71_2_2113 or MYb71_2_260 or MYb71_2_451 or MYb71_2_757 or MYb71_2_917

3. maleylacetate reductase, EC 1.3.1.32
   H+ + NADH + 5-Methylmaleylacetate → NAD + 2-Methyl-3-oxoadipate  (cytosol)
   Genes: MYb71_1_209 or MYb71_1_2136 or MYb71_1_215 or MYb71_1_2166 or MYb71_1_2357 or MYb71_1_2579 or MYb71_1_410 or MYb71_1_601 or MYb71_1_948 or MYb71_2_1016 or MYb71_2_1409 or MYb71_2_1903 or MYb71_2_2012 or MYb71_2_2113 or MYb71_2_260 or MYb71_2_451 or MYb71_2_757 or MYb71_2_917

Genes: MYb71_1_209, MYb71_1_2136, MYb71_1_215, MYb71_1_2166, MYb71_1_2357, MYb71_1_2579, MYb71_1_410, MYb71_1_601, MYb71_1_948, MYb71_2_1016, MYb71_2_1409, MYb71_2_1903, MYb71_2_2012, MYb71_2_2113, MYb71_2_260, MYb71_2_451, MYb71_2_757, MYb71_2_917